Sulfur cycle - Achromobacter mucicolens
KEGG pathway amui01320
Organism: Achromobacter mucicolens (Prokaryotes > Bacteria > Betaproteobacteria > Achromobacter)
The steps and any description are KEGG's general ones. This genome's genes are matched to them by orthology.
Only part of this genome's gene assignments is listed here.
Class: Pathway map

Sulfur is one of the six most common chemical elements CHNOPS that constitute living organisms. This map shows a biogeochemical cycle of sulfur compounds and how different microorganisms are responsible for chemical transformations under different environments including atmospheric, hydrospheric and lithospheric environments. Details of chemical reactions and responsible enzymes are shown in map00920 for Sulfur metabolism. Here chemical transformations are represented by KEGG modules, including sulfur reduction from elemental sulfur to hydrogen sulfide by sulfur-reducing bacteria and archaea, sulfide oxidation from hydrogen sulfide to elemental sulfur by sulfur-oxidizing phototrophs, sulfur oxidataion from thiosulfate to sulfate by sulfur-oxidizing chemotrophs, dissimilatory sulfate reduction by sulfate-reducing bacteria and archaea, and assimilatory sulfate reduction by both prokaryotes and eukaryotes excluding animals.

Reactions:
* Sulfate => Adenylyl sulfate. ATP + Sulfate <=> Diphosphate + Adenylyl sulfate (R00529, EC 2.7.7.4). Catalysed by sulfate adenylyltransferase subunit 2: cysD (PE062_03895).
* Links Tetrathionate and Thiosulfate. Tetrathionate + 2 e- <=> 2 Thiosulfate (R10150). Catalysed by tetrathionate reductase subunit A: PE062_06520; tetrathionate reductase subunit B: PE062_06510; tetrathionate reductase subunit C: nrfD (PE062_06515).
